One subsystem of Gut microbiome atlas model msp_0646, a genome-scale metabolic model of [Bacteroides] sp. 43 108 (metagenomic species pangenome msp_0646): 22 reactions.
The model file names no subsystems; reactions are grouped by the subsystem or pathway that their identifiers have in BiGG, VMH, KEGG or MetaCyc, so a group may be only a fragment of its pathway.

1. UDPglucose 4-epimerase, EC 5.1.3.2
   UDP-glucose <=> UDP-galactose  (cytosol)

2. UDP-D-galactopyranose furanomutase, EC 5.4.99.9
   UDP-galactose <=> UDP-D-galacto-1,4-furanose  (cytosol)

3. UDPglucose:alpha-D-galactose-1-phosphate uridylyltransferase, EC 2.7.7.12
   UDP-glucose + D-Galactose 1-phosphate <=> UDP-galactose + Glucose-1-phosphate  (cytosol)

4. Galactosylglycerol galactohydrolase, EC 3.2.1.22
   H2O + Galactosylglycerol => Glycerol + Galactose  (cytosol)

5. ATP:D-galactose 1-phosphotransferase, EC 2.7.1.6
   ATP + Galactose => ADP + D-Galactose 1-phosphate  (cytosol)

6. D-Galactose:oxygen 6-oxidoreductase, EC 1.1.3.9
   H2O + O2 + Galactose => H2O2 + H+ + D-Galactonate  (cytosol)

7. 1-alpha-D-Galactosyl-myo-inositol galactohydrolase, EC 3.2.1.22
   H2O + Galactinol => Galactose + L-Inositol  (cytosol)

8. Epimelibiose galactohydrolase, EC 3.2.1.22
   H2O + Epimelibiose => Galactose + D-Mannose  (cytosol)

9. Melibiitol galactohydrolase, EC 3.2.1.22
   H2O + Melibiitol => Galactose + Sorbitol  (cytosol)

10. ATP:D-tagatose-6-phosphate 1-phosphotransferase, EC 2.7.1.11, 2.7.1.144, 2.7.1.145, 2.7.1.56
   ATP + D-Tagatose 6-phosphate => ADP + D-Tagatose 1,6-biphosphate  (cytosol)

11. D-Tagatose 1,6-bisphosphate triosephosphate lyase, EC 4.1.2.40
   D-Tagatose 1,6-biphosphate <=> Glycerone-phosphate + Glyceraldehyde3-phosphate  (cytosol)

12. ITP:D-Tagatose 6-phosphate 1-phosphotransferase, EC 2.7.1.11
   ITP + D-Tagatose 6-phosphate <=> IDP + D-Tagatose 1,6-biphosphate  (cytosol)

13. CTP:D-Tagatose 6-phosphate 1-phosphotransferase, EC 2.7.1.11
   CTP + D-Tagatose 6-phosphate => CDP + D-Tagatose 1,6-biphosphate  (cytosol)

14. UTP:D-Tagatose 6-phosphate 1-phosphotransferase, EC 2.7.1.11
   UTP + D-Tagatose 6-phosphate => UDP + D-Tagatose 1,6-biphosphate  (cytosol)

15. a-galactosidase (stachyose), EC 3.2.1.22
   H2O + Stachyose => Galactose + Melitose  (cytosol)

16. Raffinose galactohydrolase, EC 3.2.1.22
   H2O + Melitose => Sucrose + Galactose  (cytosol)

17. alpha-D-Glucoside glucohydrolase, EC 3.2.1.20, 3.2.1.26, 3.2.1.48
   H2O + Sucrose => D-Glucose + D-Fructose  (cytosol)

18. rxn03838, EC 3.2.1.22
   H2O + Manninotriose => Galactose + Melibiose  (cytosol)

19. alpha-D-Glucoside glucohydrolase, EC 3.2.1.20, 3.2.1.22
   H2O + Melibiose => D-Glucose + Galactose  (cytosol)

20. Protein-N(pai)-phosphohistidine:sugar N(pai)-phosphotransferase, EC 2.7.1.69
   H+ + Dulcose + Protein N-pros-phosphohistidine => Galactitol 1-phosphate + Protein histidine  (cytosol)

21. Protein-N(pai)-phosphohistidine:N-Acetyl-D-galactosamine, EC 2.7.1.69
   H+ + N-Acetyl-D-chondrosamine + Protein N-pros-phosphohistidine => N-Acetyl-D-galactosamine 6-phosphate + Protein histidine  (cytosol)

22. Protein-N(pai)-phosphohistidine:D-Galactosamine, EC 2.7.1.69
   H+ + D-Chondrosamine + Protein N-pros-phosphohistidine => D-Galactosamine 6-phosphate + Protein histidine  (cytosol)

Subsystem: Galactose metabolism